Heme synthesis in Streptococcus pneumoniae 670 6B
Subsystem of AGORA2 Streptococcus pneumoniae 670 6B, a genome-scale metabolic model of Streptococcus pneumoniae 670 6B, version 2.01. It holds 7 reactions and 2 genes.

1. Ferrochelatase, Cytosol (FCLTc)
   Fe2+ + Protoporphyrin => 2 H+ + Protoheme  (cytosol)
   Genes: SP670_RS06480

2. glutamate-1-semialdehyde aminotransferase (G1SAT), EC 5.4.3.8
   L-Glutamate 1-semialdehyde <=> 5-Amino-4-oxopentanoate  (cytosol)

3. Porphobilinogen Synthase (PPBNGS), EC 4.2.1.24
   2 5-Amino-4-oxopentanoate => 2 H2O + H+ + Porphobilinogen  (cytosol)

4. Hydroxymethylbilane Synthase (HMBS), EC 2.5.1.61, 4.3.1.8
   H2O + 4 Porphobilinogen => Hydroxymethylbilane + 4 Ammonium  (cytosol)

5. Uroporphyrinogen-Iii Synthase (UPP3S), EC 4.2.1.75
   Hydroxymethylbilane => H2O + Uroporphyrinogen III  (cytosol)

6. Uroporphyrinogen Decarboxylase (Uroporphyrinogen Iii) (UPPDC1), EC 4.1.1.37
   4 H+ + Uroporphyrinogen III => 4 CO2 + Coproporphyrinogen III  (cytosol)

7. Coproporphyrinogen Oxidase (O2 Required) (CPPPGO), EC 1.3.3.3
   Coproporphyrinogen III + 2 H+ + O2 => 2 CO2 + 2 H2O + Protoporphyrinogen IX  (cytosol)
   Genes: SP670_RS04390